# Cardiolipin Biosynthesis CL(16:0/16:1(9Z)/18:2(9Z,11Z)/20:4(5Z,8Z,11Z,14Z)) (SMP0223676)

Organism: Homo sapiens
Category: Metabolic

## Summary
Cardiolipin (CL) is an important component of the inner mitochondrial membrane where it constitutes about 20% of the total lipid composition. It is essential for the optimal function of numerous enzymes that are involved in mitochondrial energy metabolism (Wikipedia). Cardiolipin biosynthesis occurs mainly in the mitochondria, but there also exists an alternative synthesis route for CDP-diacylglycerol that takes place in the endoplasmic reticulum. This second route may supplement this pathway. All membrane-localized enzymes are coloured dark green in the image. First, dihydroxyacetone phosphate (or glycerone phosphate) from glycolysis is used by the cytosolic enzyme glycerol-3-phosphate dehydrogenase [NAD(+)] to synthesize sn-glycerol 3-phosphate. Second, the mitochondrial outer membrane enzyme glycerol-3-phosphate acyltransferase esterifies an acyl-group to the sn-1 position of sn-glycerol 3-phosphate to form 1-acyl-sn-glycerol 3-phosphate (lysophosphatidic acid or LPA). Third, the enzyme 1-acyl-sn-glycerol-3-phosphate acyltransferase converts LPA into phosphatidic acid (PA or 1,2-diacyl-sn-glycerol 3-phosphate) by esterifying an acyl-group to the sn-2 position of the glycerol backbone. PA is then transferred to the inner mitochondrial membrane to continue cardiolipin synthesis. Fourth, magnesium-dependent phosphatidate cytidylyltransferase catalyzes the conversion of PA into CDP-diacylglycerol. Fifth, CDP-diacylglycerol--glycerol-3-phosphate 3-phosphatidyltransferase synthesizes phosphatidylglycerophosphate (PGP). Sixth, phosphatidylglycerophosphatase and protein-tyrosine phosphatase dephosphorylates PGP to form phosphatidylglycerol (PG). Last, cardiolipin synthase catalyzes the synthesis of cardiolipin by transferring a phosphatidyl group from a second CDP-diacylglycerol to PG. It requires a divalent metal cation cofactor.

## Reactions among these elements
1. Dihydroxyacetone phosphate + NADH => Glycerol 3-phosphate + NAD; catalyst: Glycerol-3-phosphate dehydrogenase [NAD(+)], cytoplasmic (GPD1)

## Proteins
Glycerol-3-phosphate dehydrogenase [NAD(+)], cytoplasmic (GPD1, P21695); 1-Acyl-sn-glycerol-3-phosphate acyltransferase epsilon (AGPAT5, Q9NUQ2); Phosphatidate cytidylyltransferase 2 (CDS2, O95674); CDP-diacylglycerol--glycerol-3-phosphate 3-phosphatidyltransferase, mitochondrial (PGS1, Q32NB8); Phosphatidylglycerophosphatase and protein-tyrosine phosphatase 1 (PTPMT1, Q8WUK0); Cardiolipin synthase (CRLS1, Q9UJA2); Glycerol-3-phosphate acyltransferase

## Genes in the diagram
GPAM

## Metabolites
CDP-DG(14:0/14:0); CDP-DG(16:0/14:0); Coenzyme A; Cytidine monophosphate; Cytidine triphosphate; Dihydroxyacetone phosphate; Glycerol 3-phosphate; Hydrogen Ion; LysoPA(16:0/0:0); NAD; NADH; Oleoyl-CoA; PA(16:0/14:0); PG(16:0/16:0); PGP(16:0/14:0); Phosphate; Pyrophosphate; Tetradecanoyl-CoA ; Water

## References
PMID 16678169, PMID 21173190, PMID 22409430, PMID 16460752, PMID 24549054, PMID 7772607, PMID 14702039, PMID 17974005